A KEGG organism pathway
Organism: Entomomonas sp. E2T0 (Prokaryotes > Bacteria > other Gammaproteobacteria > Entomomonas)
Projected from a reference pathway through KEGG orthologs, so not all of it need apply to this organism.
Only part of this genome's gene assignments is listed here. (part 1 of 5)

## Reaction sequence 1
1. Acetyl-[acyl-carrier protein] + Malonyl-[acyl-carrier protein] <=> Acetoacetyl-[acp]. Acetyl-[acyl-carrier protein] + Malonyl-[acyl-carrier protein] <=> Acetoacetyl-[acp] + CO2 + Acyl-carrier protein (R04355, EC 2.3.1.179, 2.3.1.41). Catalysed by 3-oxoacyl-[acyl-carrier-protein] synthase I: fabB (MTZ49_14620); 3-oxoacyl-[acyl-carrier-protein] synthase II: fabF (MTZ49_10365).
2. Acetoacetyl-[acp] <=> (3R)-3-Hydroxybutanoyl-[acyl-carrier protein]. (3R)-3-Hydroxybutanoyl-[acyl-carrier protein] + NADP+ <=> Acetoacetyl-[acp] + NADPH + H+ (R04533, EC 1.1.1.100). Catalysed by 3-oxoacyl-[acyl-carrier protein] reductase: fabG (MTZ49_10355).
3. (3R)-3-Hydroxybutanoyl-[acyl-carrier protein] <=> But-2-enoyl-[acyl-carrier protein]. (3R)-3-Hydroxybutanoyl-[acyl-carrier protein] <=> But-2-enoyl-[acyl-carrier protein] + H2O (R04428, EC 4.2.1.59). Catalysed by 3-hydroxyacyl-[acyl-carrier protein] dehydratase / trans-2-decenoyl-[acyl-carrier protein] isomerase: fabA (MTZ49_14615); 3-hydroxyacyl-[acyl-carrier-protein] dehydratase: fabZ (MTZ49_04365).
4. But-2-enoyl-[acyl-carrier protein] <=> Butyryl-[acp]. Butyryl-[acp] + NAD+ <=> But-2-enoyl-[acyl-carrier protein] + NADH + H+ (R04429, EC 1.3.1.9). Catalysed by enoyl-[acyl-carrier protein] reductase I: fabI (MTZ49_04400). Alternatively: Butyryl-[acp] + NADP+ <=> But-2-enoyl-[acyl-carrier protein] + NADPH + H+ (R04430, EC 1.3.1.10). Catalysed by enoyl-[acyl-carrier protein] reductase I: fabI.
5. Butyryl-[acp] + Malonyl-[acyl-carrier protein] <=> 3-Oxohexanoyl-[acp]. Butyryl-[acp] + Malonyl-[acyl-carrier protein] <=> 3-Oxohexanoyl-[acp] + CO2 + Acyl-carrier protein (R04952, EC 2.3.1.179, 2.3.1.41). Catalysed by 3-oxoacyl-[acyl-carrier-protein] synthase I: fabB; 3-oxoacyl-[acyl-carrier-protein] synthase II: fabF.
6. 3-Oxohexanoyl-[acp] <=> (3R)-3-Hydroxyhexanoyl-[acyl-carrier protein]. (3R)-3-Hydroxyhexanoyl-[acyl-carrier protein] + NADP+ <=> 3-Oxohexanoyl-[acp] + NADPH + H+ (R04953, EC 1.1.1.100). Catalysed by 3-oxoacyl-[acyl-carrier protein] reductase: fabG.
7. (3R)-3-Hydroxyhexanoyl-[acyl-carrier protein] <=> trans-Hex-2-enoyl-[acp]. (3R)-3-Hydroxyhexanoyl-[acyl-carrier protein] <=> trans-Hex-2-enoyl-[acp] + H2O (R04954, EC 4.2.1.59). Catalysed by 3-hydroxyacyl-[acyl-carrier protein] dehydratase / trans-2-decenoyl-[acyl-carrier protein] isomerase: fabA; 3-hydroxyacyl-[acyl-carrier-protein] dehydratase: fabZ.
8. trans-Hex-2-enoyl-[acp] <=> Hexanoyl-[acp]. Hexanoyl-[acp] + NAD+ <=> trans-Hex-2-enoyl-[acp] + NADH + H+ (R04955, EC 1.3.1.9). Catalysed by enoyl-[acyl-carrier protein] reductase I: fabI. Alternatively: Hexanoyl-[acp] + NADP+ <=> trans-Hex-2-enoyl-[acp] + NADPH + H+ (R04956, EC 1.3.1.10). Catalysed by enoyl-[acyl-carrier protein] reductase I: fabI.
9. Hexanoyl-[acp] + Malonyl-[acyl-carrier protein] <=> 3-Oxooctanoyl-[acp]. Hexanoyl-[acp] + Malonyl-[acyl-carrier protein] <=> 3-Oxooctanoyl-[acp] + CO2 + Acyl-carrier protein (R04957, EC 2.3.1.179, 2.3.1.41). Catalysed by 3-oxoacyl-[acyl-carrier-protein] synthase I: fabB; 3-oxoacyl-[acyl-carrier-protein] synthase II: fabF.
10. 3-Oxooctanoyl-[acp] <=> (3R)-3-Hydroxyoctanoyl-[acyl-carrier protein]. (3R)-3-Hydroxyoctanoyl-[acyl-carrier protein] + NADP+ <=> 3-Oxooctanoyl-[acp] + NADPH + H+ (R04536, EC 1.1.1.100). Catalysed by 3-oxoacyl-[acyl-carrier protein] reductase: fabG.
11. (3R)-3-Hydroxyoctanoyl-[acyl-carrier protein] <=> trans-Oct-2-enoyl-[acp]. (3R)-3-Hydroxyoctanoyl-[acyl-carrier protein] <=> trans-Oct-2-enoyl-[acp] + H2O (R04537, EC 4.2.1.59). Catalysed by 3-hydroxyacyl-[acyl-carrier protein] dehydratase / trans-2-decenoyl-[acyl-carrier protein] isomerase: fabA; 3-hydroxyacyl-[acyl-carrier-protein] dehydratase: fabZ.
12. trans-Oct-2-enoyl-[acp] <=> Octanoyl-[acp]. Octanoyl-[acp] + NAD+ <=> trans-Oct-2-enoyl-[acp] + NADH + H+ (R04958, EC 1.3.1.9). Catalysed by enoyl-[acyl-carrier protein] reductase I: fabI. Alternatively: Octanoyl-[acp] + NADP+ <=> trans-Oct-2-enoyl-[acp] + NADPH + H+ (R04959, EC 1.3.1.10). Catalysed by enoyl-[acyl-carrier protein] reductase I: fabI.
13. Octanoyl-[acp] + Malonyl-[acyl-carrier protein] <=> 3-Oxodecanoyl-[acp]. Octanoyl-[acp] + Malonyl-[acyl-carrier protein] <=> 3-Oxodecanoyl-[acp] + CO2 + Acyl-carrier protein (R04960, EC 2.3.1.179, 2.3.1.41). Catalysed by 3-oxoacyl-[acyl-carrier-protein] synthase I: fabB; 3-oxoacyl-[acyl-carrier-protein] synthase II: fabF.
14. 3-Oxodecanoyl-[acp] <=> (3R)-3-Hydroxydecanoyl-[acyl-carrier protein]. (3R)-3-Hydroxydecanoyl-[acyl-carrier protein] + NADP+ <=> 3-Oxodecanoyl-[acp] + NADPH (R04534, EC 1.1.1.100). Catalysed by 3-oxoacyl-[acyl-carrier protein] reductase: fabG.
15. (3R)-3-Hydroxydecanoyl-[acyl-carrier protein] <=> trans-Dec-2-enoyl-[acp]. (3R)-3-Hydroxydecanoyl-[acyl-carrier protein] <=> trans-Dec-2-enoyl-[acp] + H2O (R04535, EC 4.2.1.59). Catalysed by 3-hydroxyacyl-[acyl-carrier protein] dehydratase / trans-2-decenoyl-[acyl-carrier protein] isomerase: fabA; 3-hydroxyacyl-[acyl-carrier-protein] dehydratase: fabZ.
16. trans-Dec-2-enoyl-[acp] <=> Decanoyl-[acp]. Decanoyl-[acp] + NAD+ <=> trans-Dec-2-enoyl-[acp] + NADH + H+ (R04961, EC 1.3.1.9). Catalysed by enoyl-[acyl-carrier protein] reductase I: fabI. Alternatively: Decanoyl-[acp] + NADP+ <=> trans-Dec-2-enoyl-[acp] + NADPH + H+ (R04962, EC 1.3.1.10). Catalysed by enoyl-[acyl-carrier protein] reductase I: fabI.
17. Decanoyl-[acp] + Malonyl-[acyl-carrier protein] <=> 3-Oxododecanoyl-[acp]. Decanoyl-[acp] + Malonyl-[acyl-carrier protein] <=> 3-Oxododecanoyl-[acp] + CO2 + Acyl-carrier protein (R04963, EC 2.3.1.179, 2.3.1.41). Catalysed by 3-oxoacyl-[acyl-carrier-protein] synthase I: fabB; 3-oxoacyl-[acyl-carrier-protein] synthase II: fabF.
18. 3-Oxododecanoyl-[acp] <=> (3R)-3-Hydroxydodecanoyl-[acyl-carrier protein]. (3R)-3-Hydroxydodecanoyl-[acyl-carrier protein] + NADP+ <=> 3-Oxododecanoyl-[acp] + NADPH + H+ (R04964, EC 1.1.1.100). Catalysed by 3-oxoacyl-[acyl-carrier protein] reductase: fabG.
19. (3R)-3-Hydroxydodecanoyl-[acyl-carrier protein] <=> trans-Dodec-2-enoyl-[acp]. (3R)-3-Hydroxydodecanoyl-[acyl-carrier protein] <=> trans-Dodec-2-enoyl-[acp] + H2O (R04965, EC 4.2.1.59). Catalysed by 3-hydroxyacyl-[acyl-carrier protein] dehydratase / trans-2-decenoyl-[acyl-carrier protein] isomerase: fabA; 3-hydroxyacyl-[acyl-carrier-protein] dehydratase: fabZ.
20. trans-Dodec-2-enoyl-[acp] <=> Dodecanoyl-[acyl-carrier protein]. Dodecanoyl-[acyl-carrier protein] + NAD+ <=> trans-Dodec-2-enoyl-[acp] + NADH + H+ (R04724, EC 1.3.1.9). Catalysed by enoyl-[acyl-carrier protein] reductase I: fabI. Alternatively: Dodecanoyl-[acyl-carrier protein] + NADP+ <=> trans-Dodec-2-enoyl-[acp] + NADPH + H+ (R04725, EC 1.3.1.10). Catalysed by enoyl-[acyl-carrier protein] reductase I: fabI.
21. Dodecanoyl-[acyl-carrier protein] + Malonyl-[acyl-carrier protein] <=> 3-Oxotetradecanoyl-[acp]. Dodecanoyl-[acyl-carrier protein] + Malonyl-[acyl-carrier protein] <=> 3-Oxotetradecanoyl-[acp] + CO2 + Acyl-carrier protein (R04726, EC 2.3.1.179, 2.3.1.41). Catalysed by 3-oxoacyl-[acyl-carrier-protein] synthase I: fabB; 3-oxoacyl-[acyl-carrier-protein] synthase II: fabF.
22. 3-Oxotetradecanoyl-[acp] <=> (3R)-3-Hydroxytetradecanoyl-[acyl-carrier protein]. (3R)-3-Hydroxytetradecanoyl-[acyl-carrier protein] + NADP+ <=> 3-Oxotetradecanoyl-[acp] + NADPH + H+ (R04566, EC 1.1.1.100). Catalysed by 3-oxoacyl-[acyl-carrier protein] reductase: fabG.
23. (3R)-3-Hydroxytetradecanoyl-[acyl-carrier protein] <=> trans-Tetradec-2-enoyl-[acp]. (3R)-3-Hydroxytetradecanoyl-[acyl-carrier protein] <=> trans-Tetradec-2-enoyl-[acp] + H2O (R04568, EC 4.2.1.59). Catalysed by 3-hydroxyacyl-[acyl-carrier protein] dehydratase / trans-2-decenoyl-[acyl-carrier protein] isomerase: fabA; 3-hydroxyacyl-[acyl-carrier-protein] dehydratase: fabZ.
24. trans-Tetradec-2-enoyl-[acp] <=> Tetradecanoyl-[acp]. Tetradecanoyl-[acp] + NAD+ <=> trans-Tetradec-2-enoyl-[acp] + NADH + H+ (R04966, EC 1.3.1.9). Catalysed by enoyl-[acyl-carrier protein] reductase I: fabI. Alternatively: Tetradecanoyl-[acp] + NADP+ <=> trans-Tetradec-2-enoyl-[acp] + NADPH + H+ (R04967, EC 1.3.1.10). Catalysed by enoyl-[acyl-carrier protein] reductase I: fabI.
25. Tetradecanoyl-[acp] + Malonyl-[acyl-carrier protein] <=> 3-Oxohexadecanoyl-[acp]. Tetradecanoyl-[acp] + Malonyl-[acyl-carrier protein] <=> 3-Oxohexadecanoyl-[acp] + CO2 + Acyl-carrier protein (R04968, EC 2.3.1.179, 2.3.1.41). Catalysed by 3-oxoacyl-[acyl-carrier-protein] synthase I: fabB; 3-oxoacyl-[acyl-carrier-protein] synthase II: fabF.
26. 3-Oxohexadecanoyl-[acp] <=> (3R)-3-Hydroxypalmitoyl-[acyl-carrier protein]. (3R)-3-Hydroxypalmitoyl-[acyl-carrier protein] + NADP+ <=> 3-Oxohexadecanoyl-[acp] + NADPH + H+ (R04543, EC 1.1.1.100). Catalysed by 3-oxoacyl-[acyl-carrier protein] reductase: fabG.
27. (3R)-3-Hydroxypalmitoyl-[acyl-carrier protein] <=> trans-Hexadec-2-enoyl-[acp]. (3R)-3-Hydroxypalmitoyl-[acyl-carrier protein] <=> trans-Hexadec-2-enoyl-[acp] + H2O (R04544, EC 4.2.1.59). Catalysed by 3-hydroxyacyl-[acyl-carrier protein] dehydratase / trans-2-decenoyl-[acyl-carrier protein] isomerase: fabA; 3-hydroxyacyl-[acyl-carrier-protein] dehydratase: fabZ.
28. trans-Hexadec-2-enoyl-[acp] <=> Hexadecanoyl-[acp]. Hexadecanoyl-[acp] + NAD+ <=> trans-Hexadec-2-enoyl-[acp] + NADH + H+ (R04969, EC 1.3.1.9). Catalysed by enoyl-[acyl-carrier protein] reductase I: fabI. Alternatively: Hexadecanoyl-[acp] + NADP+ <=> trans-Hexadec-2-enoyl-[acp] + NADPH + H+ (R04970, EC 1.3.1.10). Catalysed by enoyl-[acyl-carrier protein] reductase I: fabI.

## Reaction sequence 2 (genes listed for only part of it)
1. 5-Phospho-alpha-D-ribose 1-diphosphate + L-Glutamine <=> 5-Phosphoribosylamine. 5-Phosphoribosylamine + Diphosphate + L-Glutamate <=> L-Glutamine + 5-Phospho-alpha-D-ribose 1-diphosphate + H2O (R01072, EC 2.4.2.14). Catalysed by amidophosphoribosyltransferase: purF (MTZ49_14540).
2. 5-Phosphoribosylamine <=> 5'-Phosphoribosylglycinamide. ATP + 5-Phosphoribosylamine + Glycine <=> ADP + Orthophosphate + 5'-Phosphoribosylglycinamide (R04144, EC 6.3.4.13). Catalysed by phosphoribosylamine---glycine ligase: purD (MTZ49_12395).
3. 5'-Phosphoribosylglycinamide <=> 5'-Phosphoribosyl-N-formylglycinamide. 10-Formyltetrahydrofolate + 5'-Phosphoribosylglycinamide <=> Tetrahydrofolate + 5'-Phosphoribosyl-N-formylglycinamide (R04325, EC 2.1.2.2). Catalysed by phosphoribosylglycinamide formyltransferase 1: purN (MTZ49_03290). Alternatively: Formate + ATP + 5'-Phosphoribosylglycinamide <=> ADP + Orthophosphate + 5'-Phosphoribosyl-N-formylglycinamide (R06974, EC 6.3.1.21). Catalysed by phosphoribosylglycinamide formyltransferase 2: purT (MTZ49_02160).
4. 5'-Phosphoribosyl-N-formylglycinamide <=> 2-(Formamido)-N1-(5'-phosphoribosyl)acetamidine. ATP + 5'-Phosphoribosyl-N-formylglycinamide + L-Glutamine + H2O <=> ADP + Orthophosphate + 2-(Formamido)-N1-(5'-phosphoribosyl)acetamidine + L-Glutamate (R04463, EC 6.3.5.3). Catalysed by phosphoribosylformylglycinamidine synthase: purL (MTZ49_08215).
5. 2-(Formamido)-N1-(5'-phosphoribosyl)acetamidine <=> Aminoimidazole ribotide. ATP + 2-(Formamido)-N1-(5'-phosphoribosyl)acetamidine <=> ADP + Orthophosphate + Aminoimidazole ribotide (R04208, EC 6.3.3.1). Catalysed by phosphoribosylformylglycinamidine cyclo-ligase: purM (MTZ49_03295).
6. Aminoimidazole ribotide <=> 5-Carboxyamino-1-(5-phospho-D-ribosyl)imidazole. Reaction R07404.
7. 5-Carboxyamino-1-(5-phospho-D-ribosyl)imidazole <=> 1-(5-Phospho-D-ribosyl)-5-amino-4-imidazolecarboxylate (R07405, EC 5.4.99.18). Catalysed by 5-(carboxyamino)imidazole ribonucleotide mutase: purE (MTZ49_05420).
8. 1-(5-Phospho-D-ribosyl)-5-amino-4-imidazolecarboxylate <=> 1-(5'-Phosphoribosyl)-5-amino-4-(N-succinocarboxamide)-imidazole. ATP + 1-(5-Phospho-D-ribosyl)-5-amino-4-imidazolecarboxylate + L-Aspartate <=> ADP + Orthophosphate + 1-(5'-Phosphoribosyl)-5-amino-4-(N-succinocarboxamide)-imidazole (R04591, EC 6.3.2.6). Catalysed by phosphoribosylaminoimidazole-succinocarboxamide synthase: MTZ49_14860.
9. 1-(5'-Phosphoribosyl)-5-amino-4-(N-succinocarboxamide)-imidazole <=> 1-(5'-Phosphoribosyl)-5-amino-4-imidazolecarboxamide. 1-(5'-Phosphoribosyl)-5-amino-4-(N-succinocarboxamide)-imidazole <=> Fumarate + 1-(5'-Phosphoribosyl)-5-amino-4-imidazolecarboxamide (R04559, EC 4.3.2.2). Catalysed by adenylosuccinate lyase: purB (MTZ49_10175).
10. 1-(5'-Phosphoribosyl)-5-amino-4-imidazolecarboxamide <=> 1-(5'-Phosphoribosyl)-5-formamido-4-imidazolecarboxamide. 10-Formyltetrahydrofolate + 1-(5'-Phosphoribosyl)-5-amino-4-imidazolecarboxamide <=> Tetrahydrofolate + 1-(5'-Phosphoribosyl)-5-formamido-4-imidazolecarboxamide (R04560, EC 2.1.2.3). Catalysed by phosphoribosylaminoimidazolecarboxamide formyltransferase / IMP cyclohydrolase: purH (MTZ49_12390).
11. 1-(5'-Phosphoribosyl)-5-formamido-4-imidazolecarboxamide <=> IMP. IMP + H2O <=> 1-(5'-Phosphoribosyl)-5-formamido-4-imidazolecarboxamide (R01127, EC 3.5.4.10). Catalysed by phosphoribosylaminoimidazolecarboxamide formyltransferase / IMP cyclohydrolase: purH.

## Reaction sequence 3 (genes listed for only part of it)
1. Pyruvate <=> (S)-2-Acetolactate. (S)-2-Acetolactate + CO2 <=> 2 Pyruvate (R00226, EC 2.2.1.6). Catalysed by acetolactate synthase I/II/III large subunit: MTZ49_08315; acetolactate synthase I/III small subunit: ilvN (MTZ49_02720).
2. (S)-2-Acetolactate <=> 3-Hydroxy-3-methyl-2-oxobutanoic acid (R05071, EC 1.1.1.86). Catalysed by ketol-acid reductoisomerase: ilvC (MTZ49_02715).
3. 3-Hydroxy-3-methyl-2-oxobutanoic acid => (R)-2,3-Dihydroxy-3-methylbutanoate. (R)-2,3-Dihydroxy-3-methylbutanoate + NADP+ <=> 3-Hydroxy-3-methyl-2-oxobutanoic acid + NADPH + H+ (R04440, EC 1.1.1.86). Catalysed by ketol-acid reductoisomerase: ilvC.
* Alternative to steps 2-3: (S)-2-Acetolactate => (R)-2,3-Dihydroxy-3-methylbutanoate. (R)-2,3-Dihydroxy-3-methylbutanoate + NADP+ <=> (S)-2-Acetolactate + NADPH + H+ (R04439, EC 1.1.1.86). Catalysed by ketol-acid reductoisomerase: ilvC.
4. (R)-2,3-Dihydroxy-3-methylbutanoate <=> 3-Methyl-2-oxobutanoic acid. (R)-2,3-Dihydroxy-3-methylbutanoate <=> 3-Methyl-2-oxobutanoic acid + H2O (R04441, EC 4.2.1.9). Catalysed by dihydroxy-acid dehydratase: ilvD (MTZ49_02650).
5. 3-Methyl-2-oxobutanoic acid <=> L-Valine. Reaction R01214.
6. New starting compound: 2-Oxobutanoate <=> (S)-2-Aceto-2-hydroxybutanoate. Pyruvate + 2-Oxobutanoate <=> (S)-2-Aceto-2-hydroxybutanoate + CO2 (R08648, EC 2.2.1.6). Catalysed by acetolactate synthase I/II/III large subunit: MTZ49_08315; acetolactate synthase I/III small subunit: ilvN.
7. (S)-2-Aceto-2-hydroxybutanoate <=> (R)-3-Hydroxy-3-methyl-2-oxopentanoate (R05069, EC 1.1.1.86). Catalysed by ketol-acid reductoisomerase: ilvC.
8. (R)-3-Hydroxy-3-methyl-2-oxopentanoate => (R)-2,3-Dihydroxy-3-methylpentanoate. (R)-2,3-Dihydroxy-3-methylpentanoate + NADP+ <=> (R)-3-Hydroxy-3-methyl-2-oxopentanoate + NADPH + H+ (R05068, EC 1.1.1.86). Catalysed by ketol-acid reductoisomerase: ilvC.
9. (R)-2,3-Dihydroxy-3-methylpentanoate <=> (S)-3-Methyl-2-oxopentanoic acid. (R)-2,3-Dihydroxy-3-methylpentanoate <=> (S)-3-Methyl-2-oxopentanoic acid + H2O (R05070, EC 4.2.1.9). Catalysed by dihydroxy-acid dehydratase: ilvD.
10. (S)-3-Methyl-2-oxopentanoic acid <=> L-Isoleucine. Reaction R02199.

## Reaction sequence 4 (genes listed for only part of it)
1. L-Aspartate <=> 4-Phospho-L-aspartate. Reaction R00480.
2. 4-Phospho-L-aspartate <=> L-Aspartate 4-semialdehyde. L-Aspartate 4-semialdehyde + Orthophosphate + NADP+ <=> 4-Phospho-L-aspartate + NADPH + H+ (R02291, EC 1.2.1.11). Catalysed by aspartate-semialdehyde dehydrogenase: asd (MTZ49_11450).
3. L-Aspartate 4-semialdehyde <=> (2S,4S)-4-Hydroxy-2,3,4,5-tetrahydrodipicolinate. L-Aspartate 4-semialdehyde + Pyruvate <=> (2S,4S)-4-Hydroxy-2,3,4,5-tetrahydrodipicolinate + H2O (R10147, EC 4.3.3.7). Catalysed by 4-hydroxy-tetrahydrodipicolinate synthase: dapA (MTZ49_14870).
4. (2S,4S)-4-Hydroxy-2,3,4,5-tetrahydrodipicolinate <=> 2,3,4,5-Tetrahydrodipicolinate. 2,3,4,5-Tetrahydrodipicolinate + NAD+ + H2O <=> (2S,4S)-4-Hydroxy-2,3,4,5-tetrahydrodipicolinate + NADH + H+ (R04198, EC 1.17.1.8). Catalysed by 4-hydroxy-tetrahydrodipicolinate reductase: dapB (MTZ49_04540). Alternatively: 2,3,4,5-Tetrahydrodipicolinate + NADP+ + H2O <=> (2S,4S)-4-Hydroxy-2,3,4,5-tetrahydrodipicolinate + NADPH + H+ (R04199, EC 1.17.1.8). Catalysed by 4-hydroxy-tetrahydrodipicolinate reductase: dapB.
5. 2,3,4,5-Tetrahydrodipicolinate <=> N-Succinyl-2-L-amino-6-oxoheptanedioate. Succinyl-CoA + 2,3,4,5-Tetrahydrodipicolinate + H2O <=> CoA + N-Succinyl-2-L-amino-6-oxoheptanedioate (R04365, EC 2.3.1.117). Catalysed by 2,3,4,5-tetrahydropyridine-2,6-dicarboxylate N-succinyltransferase: dapD (MTZ49_14665).
6. N-Succinyl-2-L-amino-6-oxoheptanedioate <=> N-Succinyl-LL-2,6-diaminoheptanedioate. N-Succinyl-LL-2,6-diaminoheptanedioate + 2-Oxoglutarate <=> N-Succinyl-2-L-amino-6-oxoheptanedioate + L-Glutamate (R04475, EC 2.6.1.17). Catalysed by N-succinyldiaminopimelate aminotransferase: dapC (MTZ49_11660).
7. N-Succinyl-LL-2,6-diaminoheptanedioate <=> LL-2,6-Diaminoheptanedioate. N-Succinyl-LL-2,6-diaminoheptanedioate + H2O <=> Succinate + LL-2,6-Diaminoheptanedioate (R02734, EC 3.5.1.18). Catalysed by succinyl-diaminopimelate desuccinylase: dapE (MTZ49_12050).
8. LL-2,6-Diaminoheptanedioate <=> meso-2,6-Diaminoheptanedioate (R02735, EC 5.1.1.7). Catalysed by diaminopimelate epimerase: dapF (MTZ49_02505).
9. meso-2,6-Diaminoheptanedioate <=> L-Lysine. meso-2,6-Diaminoheptanedioate <=> L-Lysine + CO2 (R00451, EC 4.1.1.20). Catalysed by diaminopimelate decarboxylase: lysA (MTZ49_02500).

## Reaction sequence 5 (genes listed for only part of it)
1. Malonyl-[acyl-carrier protein] <=> Malonyl-[acp] methyl ester. S-Adenosyl-L-methionine + Malonyl-[acyl-carrier protein] <=> S-Adenosyl-L-homocysteine + Malonyl-[acp] methyl ester (R09543, EC 2.1.1.197). Catalysed by malonyl-CoA O-methyltransferase: bioC (MTZ49_12495).
2. Malonyl-[acp] methyl ester <=> 3-Ketoglutaryl-[acp] methyl ester. Malonyl-[acp] methyl ester + Malonyl-[acyl-carrier protein] <=> 3-Ketoglutaryl-[acp] methyl ester + CO2 + Acyl-carrier protein (R10115, EC 2.3.1.179, 2.3.1.41). Catalysed by 3-oxoacyl-[acyl-carrier-protein] synthase I: fabB; 3-oxoacyl-[acyl-carrier-protein] synthase II: fabF.
3. 3-Ketoglutaryl-[acp] methyl ester <=> 3-Hydroxyglutaryl-[acp] methyl ester. 3-Ketoglutaryl-[acp] methyl ester + NADPH + H+ <=> 3-Hydroxyglutaryl-[acp] methyl ester + NADP+ (R10116, EC 1.1.1.100). Catalysed by 3-oxoacyl-[acyl-carrier protein] reductase: fabG.
4. 3-Hydroxyglutaryl-[acp] methyl ester <=> Enoylglutaryl-[acp] methyl ester. 3-Hydroxyglutaryl-[acp] methyl ester <=> Enoylglutaryl-[acp] methyl ester + H2O (R10117, EC 4.2.1.59). Catalysed by 3-hydroxyacyl-[acyl-carrier-protein] dehydratase: fabZ.
5. Enoylglutaryl-[acp] methyl ester <=> Glutaryl-[acp] methyl ester. Enoylglutaryl-[acp] methyl ester + NADPH + H+ <=> Glutaryl-[acp] methyl ester + NADP+ (R10118, EC 1.3.1.10). Catalysed by enoyl-[acyl-carrier protein] reductase I: fabI.
6. Glutaryl-[acp] methyl ester <=> 3-Ketopimeloyl-[acp] methyl ester. Glutaryl-[acp] methyl ester + Malonyl-[acyl-carrier protein] <=> 3-Ketopimeloyl-[acp] methyl ester + CO2 + Acyl-carrier protein (R10119, EC 2.3.1.179, 2.3.1.41). Catalysed by 3-oxoacyl-[acyl-carrier-protein] synthase I: fabB; 3-oxoacyl-[acyl-carrier-protein] synthase II: fabF.
7. 3-Ketopimeloyl-[acp] methyl ester <=> 3-Hydroxypimeloyl-[acp] methyl ester. 3-Ketopimeloyl-[acp] methyl ester + NADPH + H+ <=> 3-Hydroxypimeloyl-[acp] methyl ester + NADP+ (R10120, EC 1.1.1.100). Catalysed by 3-oxoacyl-[acyl-carrier protein] reductase: fabG.
8. 3-Hydroxypimeloyl-[acp] methyl ester <=> Enoylpimeloyl-[acp] methyl ester. 3-Hydroxypimeloyl-[acp] methyl ester <=> Enoylpimeloyl-[acp] methyl ester + H2O (R10121, EC 4.2.1.59). Catalysed by 3-hydroxyacyl-[acyl-carrier-protein] dehydratase: fabZ.
9. Enoylpimeloyl-[acp] methyl ester <=> Pimeloyl-[acyl-carrier protein] methyl ester. Enoylpimeloyl-[acp] methyl ester + NADPH + H+ <=> Pimeloyl-[acyl-carrier protein] methyl ester + NADP+ (R10122, EC 1.3.1.10). Catalysed by enoyl-[acyl-carrier protein] reductase I: fabI.
10. Pimeloyl-[acyl-carrier protein] methyl ester <=> Pimeloyl-[acyl-carrier protein]. Reaction R09725.

## Reaction sequence 6 (genes listed for only part of it)
1. 5-Phospho-alpha-D-ribose 1-diphosphate <=> 1-(5-Phospho-D-ribosyl)-ATP. 1-(5-Phospho-D-ribosyl)-ATP + Diphosphate <=> ATP + 5-Phospho-alpha-D-ribose 1-diphosphate (R01071, EC 2.4.2.17). Catalysed by ATP phosphoribosyltransferase: hisG (MTZ49_14970).
2. 1-(5-Phospho-D-ribosyl)-ATP <=> Phosphoribosyl-AMP. Reaction R04035.
3. Phosphoribosyl-AMP <=> 5-(5-Phospho-D-ribosylaminoformimino)-1-(5-phosphoribosyl)-imidazole-4-carboxamide. Phosphoribosyl-AMP + H2O <=> 5-(5-Phospho-D-ribosylaminoformimino)-1-(5-phosphoribosyl)-imidazole-4-carboxamide (R04037, EC 3.5.4.19). Catalysed by phosphoribosyl-AMP cyclohydrolase: hisI (MTZ49_06310).
4. 5-(5-Phospho-D-ribosylaminoformimino)-1-(5-phosphoribosyl)-imidazole-4-carboxamide <=> N-(5'-Phospho-D-1'-ribulosylformimino)-5-amino-1-(5''-phospho-D-ribosyl)-4-imidazolecarboxamide (R04640, EC 5.3.1.16). Catalysed by phosphoribosylformimino-5-aminoimidazole carboxamide ribotide isomerase: hisA (MTZ49_03620).
5. N-(5'-Phospho-D-1'-ribulosylformimino)-5-amino-1-(5''-phospho-D-ribosyl)-4-imidazolecarboxamide <=> D-erythro-1-(Imidazol-4-yl)glycerol 3-phosphate. N-(5'-Phospho-D-1'-ribulosylformimino)-5-amino-1-(5''-phospho-D-ribosyl)-4-imidazolecarboxamide + L-Glutamine <=> D-erythro-1-(Imidazol-4-yl)glycerol 3-phosphate + 1-(5'-Phosphoribosyl)-5-amino-4-imidazolecarboxamide + L-Glutamate (R04558, EC 4.3.2.10). Catalysed by imidazole glycerol-phosphate synthase subunit HisF: hisF (MTZ49_03625); imidazole glycerol-phosphate synthase subunit HisH: hisH (MTZ49_03615).
6. D-erythro-1-(Imidazol-4-yl)glycerol 3-phosphate <=> 3-(Imidazol-4-yl)-2-oxopropyl phosphate. D-erythro-1-(Imidazol-4-yl)glycerol 3-phosphate <=> 3-(Imidazol-4-yl)-2-oxopropyl phosphate + H2O (R03457, EC 4.2.1.19). Catalysed by imidazoleglycerol-phosphate dehydratase: hisB (MTZ49_03610).
7. 3-(Imidazol-4-yl)-2-oxopropyl phosphate <=> L-Histidinol phosphate. L-Histidinol phosphate + 2-Oxoglutarate <=> 3-(Imidazol-4-yl)-2-oxopropyl phosphate + L-Glutamate (R03243, EC 2.6.1.9). Catalysed by histidinol-phosphate aminotransferase: hisC (MTZ49_14960).
8. L-Histidinol phosphate <=> L-Histidinol. Reaction R03013.
9. L-Histidinol <=> L-Histidinal. L-Histidinol + NAD+ <=> L-Histidinal + NADH + H+ (R03012, EC 1.1.1.23). Catalysed by histidinol dehydrogenase: hisD (MTZ49_14965).
10. L-Histidinal <=> L-Histidine. L-Histidinal + H2O + NAD+ <=> L-Histidine + NADH + H+ (R01163, EC 1.1.1.23). Catalysed by histidinol dehydrogenase: hisD.

## Reaction sequence 7
1. GTP <=> Formamidopyrimidine nucleoside triphosphate. GTP + H2O <=> Formamidopyrimidine nucleoside triphosphate (R00428, EC 3.5.4.16). Catalysed by GTP cyclohydrolase IA: folE (MTZ49_14095).
2. Formamidopyrimidine nucleoside triphosphate <=> 2,5-Diaminopyrimidine nucleoside triphosphate. Formamidopyrimidine nucleoside triphosphate + H2O <=> 2,5-Diaminopyrimidine nucleoside triphosphate + Formate (R05046, EC 3.5.4.16). Catalysed by GTP cyclohydrolase IA: folE.
3. 2,5-Diaminopyrimidine nucleoside triphosphate <=> 2,5-Diamino-6-(5'-triphosphoryl-3',4'-trihydroxy-2'-oxopentyl)-amino-4-oxopyrimidine (R05048, EC 3.5.4.16). Catalysed by GTP cyclohydrolase IA: folE.
4. 2,5-Diamino-6-(5'-triphosphoryl-3',4'-trihydroxy-2'-oxopentyl)-amino-4-oxopyrimidine <=> 7,8-Dihydroneopterin 3'-triphosphate. 7,8-Dihydroneopterin 3'-triphosphate + H2O <=> 2,5-Diamino-6-(5'-triphosphoryl-3',4'-trihydroxy-2'-oxopentyl)-amino-4-oxopyrimidine (R04639, EC 3.5.4.16). Catalysed by GTP cyclohydrolase IA: folE.
5. 7,8-Dihydroneopterin 3'-triphosphate <=> 6-Carboxy-5,6,7,8-tetrahydropterin. 7,8-Dihydroneopterin 3'-triphosphate + H2O <=> 6-Carboxy-5,6,7,8-tetrahydropterin + Acetaldehyde + Triphosphate (R09959, EC 4.1.2.50). Catalysed by 6-pyruvoyltetrahydropterin/6-carboxytetrahydropterin synthase: queD (MTZ49_14175).
6. 6-Carboxy-5,6,7,8-tetrahydropterin <=> 7-Carboxy-7-carbaguanine. 6-Carboxy-5,6,7,8-tetrahydropterin <=> 7-Carboxy-7-carbaguanine + Ammonia (R10002, EC 4.3.99.3). Catalysed by 7-carboxy-7-deazaguanine synthase: queE (MTZ49_01235).
7. 7-Carboxy-7-carbaguanine <=> 7-Cyano-7-carbaguanine. 2 ATP + Ammonia + 7-Carboxy-7-carbaguanine <=> 2 AMP + 2 Diphosphate + 7-Cyano-7-carbaguanine (R09978, EC 6.3.4.20). Catalysed by 7-cyano-7-deazaguanine synthase: queC (MTZ49_01230).
8. 7-Cyano-7-carbaguanine <=> 7-Aminomethyl-7-carbaguanine. 7-Aminomethyl-7-carbaguanine + 2 NADP+ <=> 7-Cyano-7-carbaguanine + 2 NADPH + 2 H+ (R07605, EC 1.7.1.13). Catalysed by 7-cyano-7-deazaguanine reductase: queF (MTZ49_08385).

## Reaction sequence 8 (genes listed for only part of it)
1. Chorismate <=> 4-Hydroxybenzoate. Reaction R01302.
2. 4-Hydroxybenzoate + all-trans-Polyprenyl diphosphate <=> 4-Hydroxy-3-polyprenylbenzoate. all-trans-Polyprenyl diphosphate + 4-Hydroxybenzoate <=> 4-Hydroxy-3-polyprenylbenzoate + Diphosphate (R05000, EC 2.5.1.39). Catalysed by 4-hydroxybenzoate polyprenyltransferase: ubiA (MTZ49_02745).
3. 4-Hydroxy-3-polyprenylbenzoate <=> 2-Polyprenylphenol. 2-Polyprenylphenol + CO2 <=> 4-Hydroxy-3-polyprenylbenzoate (R04985, EC 4.1.1.98). Catalysed by 4-hydroxy-3-polyprenylbenzoate decarboxylase: ubiD (MTZ49_05385).
4. 2-Polyprenylphenol <=> 2-Polyprenyl-6-hydroxyphenol. Reaction R08768.
5. 2-Polyprenyl-6-hydroxyphenol <=> 2-Polyprenyl-6-methoxyphenol. 2-Polyprenyl-6-hydroxyphenol + S-Adenosyl-L-methionine <=> 2-Polyprenyl-6-methoxyphenol + S-Adenosyl-L-homocysteine (R08769, EC 2.1.1.222). Catalysed by 2-polyprenyl-6-hydroxyphenyl methylase / 3-demethylubiquinone-9 3-methyltransferase: ubiG (MTZ49_14350).
6. 2-Polyprenyl-6-methoxyphenol <=> 2-Methoxy-6-all-trans-polyprenyl-1,4-benzoquinol. 2-Polyprenyl-6-methoxyphenol + Oxygen <=> 2-Methoxy-6-all-trans-polyprenyl-1,4-benzoquinol + H2O (R12658, EC 1.14.13.-). Catalysed by 2-octaprenyl-6-methoxyphenol hydroxylase: ubiH (MTZ49_09905).
7. 2-Methoxy-6-all-trans-polyprenyl-1,4-benzoquinol <=> 5-Methoxy-2-methyl-3-(all-trans-polyprenyl)benzene-1,4-diol. S-Adenosyl-L-methionine + 2-Methoxy-6-all-trans-polyprenyl-1,4-benzoquinol <=> S-Adenosyl-L-homocysteine + 5-Methoxy-2-methyl-3-(all-trans-polyprenyl)benzene-1,4-diol (R09737, EC 2.1.1.201). Catalysed by demethylmenaquinone methyltransferase / 2-methoxy-6-polyprenyl-1,4-benzoquinol methylase: ubiE (MTZ49_06325).
8. 5-Methoxy-2-methyl-3-(all-trans-polyprenyl)benzene-1,4-diol <=> 3-Demethylubiquinol. 5-Methoxy-2-methyl-3-(all-trans-polyprenyl)benzene-1,4-diol + Reduced acceptor + Oxygen <=> 3-Demethylubiquinol + Acceptor + H2O (R12067, EC 1.14.99.60). Catalysed by 3-demethoxyubiquinol 3-hydroxylase: coq7 (MTZ49_05745).
9. 3-Demethylubiquinol <=> Ubiquinol. S-Adenosyl-L-methionine + 3-Demethylubiquinol <=> S-Adenosyl-L-homocysteine + Ubiquinol (R12657, EC 2.1.1.64). Catalysed by 2-polyprenyl-6-hydroxyphenyl methylase / 3-demethylubiquinone-9 3-methyltransferase: ubiG.

## Reaction sequence 9 (genes listed for only part of it)
1. Cob(II)yrinate a,c diamide <=> Adenosyl cobyrinate a,c diamide. Reaction R12184.
2. Adenosyl cobyrinate a,c diamide <=> Adenosyl cobyrinate hexaamide. Reaction R05225.
3. Adenosyl cobyrinate hexaamide <=> Adenosyl cobinamide. ATP + Adenosyl cobyrinate hexaamide + (R)-1-Aminopropan-2-ol <=> ADP + Orthophosphate + Adenosyl cobinamide (R07302, EC 6.3.1.10). Catalysed by adenosylcobinamide-phosphate synthase: cbiB (MTZ49_08565).
4. Adenosyl cobinamide <=> Adenosyl cobinamide phosphate. Adenosyl cobinamide + ATP <=> Adenosyl cobinamide phosphate + ADP (R05221, EC 2.7.1.156). Catalysed by adenosylcobinamide kinase / adenosylcobinamide-phosphate guanylyltransferase: cobU (MTZ49_08665). Alternatively: Adenosyl cobinamide + GTP <=> Adenosyl cobinamide phosphate + GDP (R06558, EC 2.7.1.156). Catalysed by adenosylcobinamide kinase / adenosylcobinamide-phosphate guanylyltransferase: cobU.
* Alternative to steps 3-4: Adenosyl cobyrinate hexaamide <=> Adenosyl cobinamide phosphate. Adenosyl cobyrinate hexaamide + D-1-Aminopropan-2-ol O-phosphate + ATP <=> Adenosyl cobinamide phosphate + ADP + Orthophosphate (R06529, EC 6.3.1.10). Catalysed by adenosylcobinamide-phosphate synthase: cbiB.
5. Adenosyl cobinamide phosphate <=> Adenosine-GDP-cobinamide. Adenosyl cobinamide phosphate + GTP <=> Adenosine-GDP-cobinamide + Diphosphate (R05222, EC 2.7.7.62). Catalysed by adenosylcobinamide kinase / adenosylcobinamide-phosphate guanylyltransferase: cobU.
6. New starting compound: Dimethylbenzimidazole <=> N1-(5-Phospho-alpha-D-ribosyl)-5,6-dimethylbenzimidazole. Nicotinate D-ribonucleotide + Dimethylbenzimidazole <=> Nicotinate + N1-(5-Phospho-alpha-D-ribosyl)-5,6-dimethylbenzimidazole + H+ (R04148, EC 2.4.2.21). Catalysed by nicotinate-nucleotide--dimethylbenzimidazole phosphoribosyltransferase: cobT (MTZ49_08670).
7. N1-(5-Phospho-alpha-D-ribosyl)-5,6-dimethylbenzimidazole <=> alpha-Ribazole. N1-(5-Phospho-alpha-D-ribosyl)-5,6-dimethylbenzimidazole + H2O <=> alpha-Ribazole + Orthophosphate (R04594, EC 3.1.3.73). Catalysed by alpha-ribazole phosphatase: cobC (MTZ49_08680).
8. Adenosine-GDP-cobinamide + alpha-Ribazole <=> Cobamide coenzyme. Reaction R05223.

## Reaction sequence 10
1. D-Fructose 6-phosphate <=> D-Glucosamine 6-phosphate. L-Glutamine + D-Fructose 6-phosphate <=> L-Glutamate + D-Glucosamine 6-phosphate (R00768, EC 2.6.1.16). Catalysed by glutamine---fructose-6-phosphate transaminase (isomerizing): glmS (MTZ49_00845).

Name of this pathway: Metabolic pathways - Entomomonas sp. E2T0
KEGG pathway ento01100
Class: Pathway map
